EL (cumbof/muODE): Exchange and demand reactions
Organism: an organism or community that the file does not name
141 reactions.

Boundary reactions, extracellular space, both ways: Phosphate; Mn2+; Zn2+; Co2+; Ni2+; Thiamin; fe3; H+; Na+; L-Methionine; L-Tyrosine; NH3; Acetate; Ca2+; Cu2+; Fe2+; K+; Sulfate; Mg; H2O; H2S; Cl-; L-Tryptophan; Chorismate; L-Phenylalanine; Riboflavin.

Boundary reactions, extracellular space, leaves the system: L-Glutamate; Heme; L-Lysine; L-Aspartate; L-Arginine; L-Glutamine; Ornithine; Choline; L-Histidine; L-Proline; L-Valine; L-Threonine; Nitrate; Ferrichrome; crotonobetaine; Uracil; Guanosine; Citrate; L-Alanine; BIOT; L-Cysteine; L-Isoleucine; PAN; 2-Oxoglutarate; L-Arabinose; L-Asparagine; Cd2+; Fumarate; GABA; Glycine; Melibiose; Molybdate; PPi; Puromycin; L-Rhamnose; Succinate; Putrescine; Decanoate; ddca; Myristic acid; tetradecenoate; Palmitate; hexadecenoate; ocdca; octadecenoate; Hexanoate; octanoate; Hg2+; Pb; CoA; L-Serine; Taurine; D-Arabinose; Agmatine; mql7; Menaquinone 7; methymenaquinol 7; methylmenaquinone 7; D-Mannose; Clavulanate; Folate; Cholate; (5beta,7alpha,12alpha)-7,12-dihydroxy-3-oxocholan-24-oate; (3beta,5beta,7alpha,12alpha)-3,7,12-trihydroxycholan-24-oate; CO2; O2; 5-Methylthio-D-ribose; Propionate; Urea; (R)-1,2-Propanediol; 1,2-Propanediol; Acetaldehyde; HCN; DMSO; Methyl sulfide; Ethanol; Formaldehyde; D-Glyceraldehyde; H2O2; H2; indol; Nitrous oxide; NO; Propanal; (CH3)3NO; MTTL; Methane; CO; Methanol; N2; hn; n-Butanol; Acetone; 1,3-Propanediol; Skatole; Butyrate; Saligenin; 4-Hydroxybenzoate; D-Glucose; D-Fructose; Galactose; Sorbitol; Xylitol; Pyruvate; Formate; Inosine; Glycerol; Glycerol-3-phosphate; Adenosine; Cytosine; Cytidine; Xanthosine; Oxalate.

Boundary reactions, cytosol, leaves the system: p-Cresol; Biomass.